Tepidimicrobiaceae_MAG_01__testmultiplegenomes_RAST_fbamodel_SEED_model (TheMEMOLab/SalmonMicrobialGenomeAtlas_SMGA), a genome-scale metabolic model of an organism or community that the file does not name: subsystems with one or two reactions
The model file names no subsystems; reactions are grouped by the subsystem or pathway that their identifiers have in BiGG, VMH, KEGG or MetaCyc, so a group may be only a fragment of its pathway.

- ATP + Acetate ⇌ ADP + Acetylphosphate in the cytosol_0. ATP:acetate phosphotransferase (EC 2.7.2.1, 2.7.2.15), encoded by Tepidimicrobiaceae_MAG_01__testmultiplegenomes.RAST.CDS.1940.
Subsystem: Taurine and hypotaurine metabolism

- ATP + Pyruvate + H2CO3 ⇌ ADP + Phosphate + Oxaloacetate + H+ in the cytosol_0. Pyruvate:carbon-dioxide ligase (ADP-forming) (EC 6.4.1.1), encoded by Tepidimicrobiaceae_MAG_01__testmultiplegenomes.RAST.CDS.1437.
- CoA + 2-Oxoglutarate + 2 Oxidizedferredoxin → CO2 + H+ + Succinyl-CoA + 2 Reducedferredoxin in the cytosol_0. 2-oxoglutarate:ferredoxin oxidoreductase (decarboxylating) (EC 1.2.7.3), encoded by (Tepidimicrobiaceae_MAG_01__testmultiplegenomes.RAST.CDS.1433 or Tepidimicrobiaceae_MAG_01__testmultiplegenomes.RAST.CDS.1354 or Tepidimicrobiaceae_MAG_01__testmultiplegenomes.RAST.CDS.394) or (Tepidimicrobiaceae_MAG_01__testmultiplegenomes.RAST.CDS.1435 or Tepidimicrobiaceae_MAG_01__testmultiplegenomes.RAST.CDS.396 or Tepidimicrobiaceae_MAG_01__testmultiplegenomes.RAST.CDS.1354) or (Tepidimicrobiaceae_MAG_01__testmultiplegenomes.RAST.CDS.397 or Tepidimicrobiaceae_MAG_01__testmultiplegenomes.RAST.CDS.1436) or (Tepidimicrobiaceae_MAG_01__testmultiplegenomes.RAST.CDS.395 or Tepidimicrobiaceae_MAG_01__testmultiplegenomes.RAST.CDS.1434).
Subsystem: Citrate cycle (TCA cycle)

- NADP + Glycerol-3-phosphate ⇌ NADPH + H+ + Glycerone-phosphate in the cytosol_0. sn-Glycerol-3-phosphate:NADP+ 2-oxidoreductase (EC 1.1.1.94), encoded by Tepidimicrobiaceae_MAG_01__testmultiplegenomes.RAST.CDS.1701.
- NAD + Glycerol-3-phosphate ⇌ NADH + H+ + Glycerone-phosphate in the cytosol_0. sn-Glycerol-3-phosphate:NAD+ 2-oxidoreductase (EC 1.1.1.8, 1.1.1.94), encoded by Tepidimicrobiaceae_MAG_01__testmultiplegenomes.RAST.CDS.1701.
Subsystem: Glycerophospholipid metabolism

- ATP + Riboflavin ⇌ ADP + FMN + H+ in the cytosol_0. ATP:riboflavin 5'-phosphotransferase (EC 2.7.1.26), encoded by Tepidimicrobiaceae_MAG_01__testmultiplegenomes.RAST.CDS.1388.
- ATP + FMN → PPi + FAD in the cytosol_0. ATP:FMN adenylyltransferase (EC 2.7.7.2), encoded by Tepidimicrobiaceae_MAG_01__testmultiplegenomes.RAST.CDS.1388.
Subsystem: Riboflavin metabolism

- Sedoheptulose 1,7-bisphosphate ⇌ Glycerone-phosphate + D-Erythrose4-phosphate in the cytosol_0. Sedoheptulose 1,7-bisphosphate D-glyceraldehyde-3-phosphate-lyase (EC 4.1.2.-, 4.1.2.13), encoded by Tepidimicrobiaceae_MAG_01__testmultiplegenomes.RAST.CDS.207.
- D-fructose-6-phosphate + Glyceraldehyde3-phosphate ⇌ D-Xylulose5-phosphate + D-Erythrose4-phosphate in the cytosol_0. D Fructose 6 phosphate D glyceraldehyde 3 phosphate glycolaldehyde transferase (EC 2.2.1.1), encoded by Tepidimicrobiaceae_MAG_01__testmultiplegenomes.RAST.CDS.732 or Tepidimicrobiaceae_MAG_01__testmultiplegenomes.RAST.CDS.733.
Subsystem: Carbon fixation in photosynthetic organisms

- Oxaloacetate + H+ → CO2 + Pyruvate in the cytosol_0. oxaloacetate carboxy lyase pyruvate forming (EC 1.1.1.38, 1.1.1.40, 4.1.1.112), encoded by Tepidimicrobiaceae_MAG_01__testmultiplegenomes.RAST.CDS.774.
- H2O + ATP + Pyruvate → Phosphate + AMP + Phosphoenolpyruvate + 3 H+ in the cytosol_0. ATP:pyruvate,water phosphotransferase (EC 2.7.9.2), encoded by Tepidimicrobiaceae_MAG_01__testmultiplegenomes.RAST.CDS.1231.
Subsystem: Pyruvate metabolism

- ATP + D-Tagatose 6-phosphate ⇌ ADP + H+ + D-Tagatose 1,6-biphosphate in the cytosol_0. ATP:D-tagatose-6-phosphate 1-phosphotransferase (EC 2.7.1.11, 2.7.1.144, 2.7.1.56), encoded by Tepidimicrobiaceae_MAG_01__testmultiplegenomes.RAST.CDS.1566.
- UDP-glucose ⇌ UDP-galactose in the cytosol_0. UDPglucose 4-epimerase (EC 5.1.3.2), encoded by Tepidimicrobiaceae_MAG_01__testmultiplegenomes.RAST.CDS.1857 or Tepidimicrobiaceae_MAG_01__testmultiplegenomes.RAST.CDS.255.
Subsystem: Galactose metabolism

- O2 + H2O2 → 2 H+ + 2 O2- in the cytosol_0. Superoxide:superoxide oxidoreductase (EC 1.15.1.1), encoded by Tepidimicrobiaceae_MAG_01__testmultiplegenomes.RAST.CDS.1242.
Subsystem: superoxide radicals degradation

- Glycerone-phosphate → Phosphate + 2-Oxopropanal in the cytosol_0. glycerone phosphate phosphate lyase methylglyoxal forming (EC 4.2.3.3), encoded by Tepidimicrobiaceae_MAG_01__testmultiplegenomes.RAST.CDS.14 or Tepidimicrobiaceae_MAG_01__testmultiplegenomes.RAST.CDS.325.
- H+ + D-methylmalonyl-CoA → CO2 + Propionyl-CoA in the cytosol_0. S methylmalonyl CoA carboxy lyase propanoyl CoA forming (EC 4.1.1.41, 4.1.1.94, 7.2.4.3), encoded by Tepidimicrobiaceae_MAG_01__testmultiplegenomes.RAST.CDS.691.
Subsystem: Propanoate metabolism

- NADH + H+ + Butanal → NAD + n-Butanol in the cytosol_0. rxn02527 (EC 1.1.1.-), encoded by Tepidimicrobiaceae_MAG_01__testmultiplegenomes.RAST.CDS.53.
Subsystem: Butanoate metabolism

- ADP [cytosol_0] + Phosphate [cytosol_0] + 4 H+ [extracellular_0] ⇌ H2O [cytosol_0] + ATP [cytosol_0] + 3 H+ [cytosol_0]. F1 ATPase (EC 3.6.3.14, 7.1.2.2), encoded by Tepidimicrobiaceae_MAG_01__testmultiplegenomes.RAST.CDS.333 or (Tepidimicrobiaceae_MAG_01__testmultiplegenomes.RAST.CDS.330 and (Tepidimicrobiaceae_MAG_01__testmultiplegenomes.RAST.CDS.327 or Tepidimicrobiaceae_MAG_01__testmultiplegenomes.RAST.CDS.1131) and Tepidimicrobiaceae_MAG_01__testmultiplegenomes.RAST.CDS.329 and Tepidimicrobiaceae_MAG_01__testmultiplegenomes.RAST.CDS.328) or Tepidimicrobiaceae_MAG_01__testmultiplegenomes.RAST.CDS.334.
Subsystem: ATP biosynthesis

- ATP + Sedoheptulose7-phosphate → ADP + H+ + Sedoheptulose 1,7-bisphosphate in the cytosol_0. ATP:Sedoheptulose 7-phosphate 1-phosphotransferase (EC 2.7.1.11), encoded by Tepidimicrobiaceae_MAG_01__testmultiplegenomes.RAST.CDS.1566.
Subsystem: sedoheptulose bisphosphate bypass

- H2O + Formyl-methanofurans + 2 Oxidizedferredoxin ⇌ CO2 + H+ + Methanofurans + 2 Reducedferredoxin in the cytosol_0. rxn46184_c0 (EC 1.2.7.12), encoded by Tepidimicrobiaceae_MAG_01__testmultiplegenomes.RAST.CDS.244.
Subsystem: methanogenesis from H2 and CO2

- S-Ribosylhomocysteine → Homocysteine + 4-5-dihydroxy-2-3-pentanedione in the cytosol_0. S ribosylhomocysteine lyase (EC 4.4.1.21), encoded by Tepidimicrobiaceae_MAG_01__testmultiplegenomes.RAST.CDS.698.
Subsystem: S-adenosyl-L-methionine cycle I

- UDP-N-acetyl-D-mannosamine + Undecaprenyl diphospho N-acetyl-glucosamine ⇌ UDP + N-Acetyl-beta-D-mannosaminyl-1,4-N-acetyl-D- glucosaminyldiphosphoundecaprenol in the cytosol_0. UDP N acetyl D mannosamine N acetyl beta D glucosaminyldiphosphoundecaprenol beta 1 4 N acetylmannosaminyltransferase (EC 2.4.1.187), encoded by Tepidimicrobiaceae_MAG_01__testmultiplegenomes.RAST.CDS.735.
Subsystem: poly(ribitol phosphate) wall teichoic acid biosynthesis I (B. subtilis)

- L-Glutamate + L-3-Cyanoalanine ⇌ H2O + gamma-Glutamyl-beta-cyanoalanine in the cytosol_0. (5-Glutamyl)-peptide:amino-acid 5-glutamyltransferase (EC 2.3.2.2), encoded by Tepidimicrobiaceae_MAG_01__testmultiplegenomes.RAST.CDS.1793.
Subsystem: Cyanoamino acid metabolism

- Pyruvate + L-Aspartate4-semialdehyde → 2 H2O + H+ + Dihydrodipicolinate in the cytosol_0. L Aspartate 4 semialdehyde hydro lyase adding pyruvate and cyclizing (EC 4.2.1.52), encoded by Tepidimicrobiaceae_MAG_01__testmultiplegenomes.RAST.CDS.814.
Subsystem: L-lysine biosynthesis I

- UTP + Glucose-1-phosphate → PPi + UDP-glucose in the cytosol_0. UTP:alpha-D-glucose-1-phosphate uridylyltransferase (EC 2.7.7.9), encoded by Tepidimicrobiaceae_MAG_01__testmultiplegenomes.RAST.CDS.1858 or Tepidimicrobiaceae_MAG_01__testmultiplegenomes.RAST.CDS.761.
Subsystem: Pentose and glucuronate interconversions

- ATP + Lipoate → PPi + Lipoyl-AMP in the cytosol_0. ATP:lipoate adenylyltransferase (EC 2.7.7.63), encoded by Tepidimicrobiaceae_MAG_01__testmultiplegenomes.RAST.CDS.787.
- ATP + (R)-Lipoic acid → PPi + Lipoyl-AMP in the cytosol_0. ATP:lipoate adenylyltransferase (EC 2.7.7.63), encoded by Tepidimicrobiaceae_MAG_01__testmultiplegenomes.RAST.CDS.787.
Subsystem: Lipoic acid metabolism

- HCN + H2S2O3 ⇌ H+ + Sulfite + Thiocyanate in the cytosol_0. thiosulfate:cyanide sulfurtranserase (EC 2.8.1.1), encoded by Tepidimicrobiaceae_MAG_01__testmultiplegenomes.RAST.CDS.1123.
- 3-phosphoadenylylsulfate + trdrd → Adenosine 3-5-bisphosphate + H+ + Sulfite + trdox in the cytosol_0. adenosine 3 5 bisphosphate sulfite oxidized thioredoxin oxidoreductase 3 phosphoadenosine 5 phosphosulfate forming (EC 1.8.4.8), encoded by Tepidimicrobiaceae_MAG_01__testmultiplegenomes.RAST.CDS.501.
Subsystem: Sulfur metabolism

- ATP + BIOT → PPi + Biotinyl-5-AMP in the cytosol_0. Biotin:CoA ligase (AMP-forming) (EC 6.2.1.11, 6.3.4.10, 6.3.4.11), encoded by Tepidimicrobiaceae_MAG_01__testmultiplegenomes.RAST.CDS.12.
- Biotinyl-5-AMP + Apo-[carboxylase] ⇌ AMP + H+ + Holo-[carboxylase] in the cytosol_0. Biotinyl-5'-AMP:apo-[carboxylase] ligase (AMP-forming) (EC 6.3.4.10, 6.3.4.11, 6.3.4.15), encoded by Tepidimicrobiaceae_MAG_01__testmultiplegenomes.RAST.CDS.12.
Subsystem: Biotin metabolism

- 2-Oxo-6-aminocaproate → H2O + H+ + delta1-Piperideine-2-carboxylate in the cytosol_0. 6-Amino-2-oxohexanoate cyclation, encoded by unknown gene.
Subsystem: Lysine degradation

- H2O + Pyridoxal phosphate → Phosphate + Pyridoxal in the cytosol_0. pyridoxal-5'-phosphate phosphohydrolase (EC 3.1.3.74), encoded by Tepidimicrobiaceae_MAG_01__testmultiplegenomes.RAST.CDS.505.
- Pyridoxal + ATP → Pyridoxal phosphate + ADP + H+ in the cytosol_0. ATP:pyridoxal 5'-phosphotransferase (EC 2.7.1.35), encoded by unknown gene.
Subsystem: Vitamin B6 metabolism

- Isopentenyldiphosphate + Farnesyldiphosphate → PPi + H+ + trans,trans,cis-Geranylgeranyl diphosphate in the cytosol_0. Farnesyl diphosphate Isopentenyl diphosphate farnesyl cistransferase (EC 2.5.1.-), encoded by Tepidimicrobiaceae_MAG_01__testmultiplegenomes.RAST.CDS.1884.
Subsystem: rubber biosynthesis

- Phosphoenolpyruvate + Glycerone ⇌ Pyruvate + Glycerone-phosphate in the cytosol_0. Phosphoenolpyruvate:glycerone phosphotransferase (EC 2.7.1.121), encoded by Tepidimicrobiaceae_MAG_01__testmultiplegenomes.RAST.CDS.405.
Subsystem: glycerol degradation V

- H2O + GSH ⇌ L-Glutamate + Cys-Gly in the cytosol_0. glutathione gamma glutamylaminopeptidase (EC 2.3.2.2, 3.4.19.13), encoded by Tepidimicrobiaceae_MAG_01__testmultiplegenomes.RAST.CDS.1793.
- H2O + Cys-Gly ⇌ Glycine + L-Cysteine in the cytosol_0. L cysteinylglycine dipeptidase (EC 3.4.11.1, 3.4.11.2, 3.4.11.23), encoded by Tepidimicrobiaceae_MAG_01__testmultiplegenomes.RAST.CDS.455 or Tepidimicrobiaceae_MAG_01__testmultiplegenomes.RAST.CDS.596 or Tepidimicrobiaceae_MAG_01__testmultiplegenomes.RAST.CDS.596.
Subsystem: Glutathione metabolism

- L-Alanine ⇌ D-Alanine in the cytosol_0. alanine racemase (EC 5.1.1.1), encoded by Tepidimicrobiaceae_MAG_01__testmultiplegenomes.RAST.CDS.745 or Tepidimicrobiaceae_MAG_01__testmultiplegenomes.RAST.CDS.205.
- ATP + 2 D-Alanine → ADP + Phosphate + H+ + Ala-Ala in the cytosol_0. D-AlanineD-Alanine ligase (ADP-forming) (EC 6.3.2.4), encoded by Tepidimicrobiaceae_MAG_01__testmultiplegenomes.RAST.CDS.780 or Tepidimicrobiaceae_MAG_01__testmultiplegenomes.RAST.CDS.1128.
Subsystem: D-Alanine metabolism

- H+ + 2-isopropyl-3-oxosuccinate → CO2 + 4MOP in the cytosol_0. 2-Oxo-4-methyl-3-carboxypentanoate decarboxylation, encoded by unknown gene.
Subsystem: Valine, leucine and isoleucine biosynthesis

- 2-Amino-3-carboxymuconate semialdehyde → H2O + Quinolinate in the cytosol_0. rxn02989, encoded by unknown gene.
Subsystem: Tryptophan metabolism

- Isopentenyldiphosphate + Geranylgeranyl diphosphate → PPi + H+ + pendp in the cytosol_0. geranylgeranyl diphosphate isopentenyl diphosphate transtransferase (EC 2.5.1.81), encoded by Tepidimicrobiaceae_MAG_01__testmultiplegenomes.RAST.CDS.1037.
Subsystem: ophiobolin F biosynthesis

- UDP-N-acetylglucosamine + Undecaprenylphosphate ⇌ UMP + Undecaprenyl diphospho N-acetyl-glucosamine in the cytosol_0. UDP N acetyl D glucosamine undecaprenyl phosphate N acetyl D glucosamine phosphotransferase (EC 2.7.8.33), encoded by Tepidimicrobiaceae_MAG_01__testmultiplegenomes.RAST.CDS.1452 or Tepidimicrobiaceae_MAG_01__testmultiplegenomes.RAST.CDS.204.
Subsystem: enterobacterial common antigen biosynthesis

- H2O + ATP + Selenide → Phosphate + AMP + 2 H+ + Selenophosphate in the cytosol_0. ATP:selenide, water phosphotransferase (EC 2.7.9.3), encoded by Tepidimicrobiaceae_MAG_01__testmultiplegenomes.RAST.CDS.1924.
Subsystem: Selenocompound metabolism

- ATP + Decanoate + ACP → PPi + AMP + H+ + Decanoyl-ACP in the cytosol_0. acyl-[acyl-carrier-protein] synthetase  (n-C10:0) (EC 6.2.1.20), encoded by Tepidimicrobiaceae_MAG_01__testmultiplegenomes.RAST.CDS.385 or Tepidimicrobiaceae_MAG_01__testmultiplegenomes.RAST.CDS.1944.
Subsystem: 9-decynoate biosynthesis

- L-alanine-D-glutamate ⇌ L-alanine-L-glutamate in the cytosol_0. L-alanyl-gamma-glutamate epimerase (EC 5.1.1.-, 5.1.1.20), encoded by Tepidimicrobiaceae_MAG_01__testmultiplegenomes.RAST.CDS.490.
Subsystem: muropeptide degradation

- 2-Oxoglutarate + L-Phenylalanine ⇌ L-Glutamate + Phenylpyruvate in the cytosol_0. L-Phenylalanine:2-oxoglutarate aminotransferase (EC 2.6.1.1, 2.6.1.5, 2.6.1.57), encoded by (Tepidimicrobiaceae_MAG_01__testmultiplegenomes.RAST.CDS.1112 and Tepidimicrobiaceae_MAG_01__testmultiplegenomes.RAST.CDS.1112) or (Tepidimicrobiaceae_MAG_01__testmultiplegenomes.RAST.CDS.1900 or Tepidimicrobiaceae_MAG_01__testmultiplegenomes.RAST.CDS.1410).
Subsystem: Phenylalanine metabolism

- 2 H+ + 4-Amino-2-methyl-5-diphosphomethylpyrimidine + (2R,5Z)-4-methyl-5-[2-(phosphonatooxy)ethylidene]-2,5-dihydro-1,3-thiazole-2-carboxylate → CO2 + PPi + Thiamine phosphate in the cytosol_0. thiamin phosphate synthase (EC 2.5.1.3), encoded by Tepidimicrobiaceae_MAG_01__testmultiplegenomes.RAST.CDS.474.
Subsystem: thiamine diphosphate biosynthesis I (E. coli)

- H2O2 + 2-Oxo-6-aminocaproate → H2O + CO2 + 5-Aminopentanoate in the cytosol_0. RXN-8243, encoded by unknown gene.
Subsystem: L-lysine degradation VII

- CTP + Mo-molybdopterin ⇌ PPi + MCD in the cytosol_0. molybdenum cofactor cytidylyltransferase (EC 2.7.7.76), encoded by Tepidimicrobiaceae_MAG_01__testmultiplegenomes.RAST.CDS.1814.
Subsystem: cytidylyl molybdenum cofactor biosynthesis

- NAD + CoA + Pyruvate → NADH + CO2 + Acetyl-CoA in the cytosol_0. pyruvate:NAD+ 2-oxidoreductase (CoA-acetylating) (EC 1.2.1.-, 1.2.1.M10, 1.2.4.1), encoded by Tepidimicrobiaceae_MAG_01__testmultiplegenomes.RAST.CDS.1210.
Subsystem: pyruvate fermentation to acetate and lactate I

- H2O + H+ + 5-Methylthioadenosine → NH3 + 5'-Deoxy-5'-methylthioinosine in the cytosol_0. S methyl 5 thioadenosine amidohydrolase (EC 3.5.4.31), encoded by Tepidimicrobiaceae_MAG_01__testmultiplegenomes.RAST.CDS.748 or (Tepidimicrobiaceae_MAG_01__testmultiplegenomes.RAST.CDS.1052 or Tepidimicrobiaceae_MAG_01__testmultiplegenomes.RAST.CDS.748).
Subsystem: S-methyl-5'-thioadenosine degradation III

- H2O + 1-Hydroxy-2-methyl-2-butenyl 4-diphosphate + Oxidized-flavodoxins ⇌ 2 H+ + 2-C-methyl-D-erythritol2-4-cyclodiphosphate + Reduced-flavodoxins in the cytosol_0. rxn43581_c0 (EC 1.17.7.3), encoded by Tepidimicrobiaceae_MAG_01__testmultiplegenomes.RAST.CDS.1881.
Subsystem: methylerythritol phosphate pathway I

- UDP-2-acetamido-2,6-dideoxy-beta-L-talose ⇌ UDP-2-acetamido-2,6-dideoxy-L-galactose(2-) in the cytosol_0. UDP-2-acetamido-2,6-dideoxy-beta-L-talose 2-epimerase (EC 5.1.3.28), encoded by Tepidimicrobiaceae_MAG_01__testmultiplegenomes.RAST.CDS.260 or Tepidimicrobiaceae_MAG_01__testmultiplegenomes.RAST.CDS.274.
Subsystem: UDP-N-acetyl-beta-L-fucosamine biosynthesis

- H+ + NAD + 2 Fe2+ ⇌ NADH + 2 fe3 in the cytosol_0. Fe2 plus NAD plus oxidoreductase (EC 1.16.1.7), encoded by unknown gene.
Subsystem: iron reduction and absorption

- ADP-L-glycero-D-manno-heptose + 3 H+ + kdo2-lipid a → heptosyl-kdo2-lipidA + ADP in the cytosol_0. heptosyltransferase I (LPS core synthesis) (EC 2.4.-.-), encoded by unknown gene.
- heptosyl-kdo2-lipidA + ADP-L-glycero-D-manno-heptose → ADP + heptosyl-heptosyl-kdo2-lipidA in the cytosol_0. heptosyltransferase II (LPS core synthesis) (EC 2.-.-.-), encoded by unknown gene.
Subsystem: Lipid A-core biosynthesis (E. coli K-12)

- Farnesylfarnesylgeraniol + 1-4-Dihydroxy-2-naphthoate → CO2 + PPi + 2-Demethylmenaquinol 8 in the cytosol_0. 1,4-dihydroxy-2-naphthoate octaprenyltransferase (EC 2.5.1.74), encoded by unknown gene.
- S-Adenosyl-L-methionine + 2-Demethylmenaquinol 8 → H+ + Menaquinol 8 + S-Adenosyl-homocysteine in the cytosol_0. S-adenosylmethione:2-demthylmenaquinole methyltransferase (menaquinone 8) (EC 2.1.1.163), encoded by unknown gene.
Subsystem: superpathway of chorismate metabolism

- PPi + H2O → 2 Phosphate + H+ in the cytosol_0. diphosphate phosphohydrolase (EC 3.6.1.1), encoded by unknown gene.
Subsystem: (aminomethyl)phosphonate degradation